One subsystem of Path2Models BMID000000140216, a genome-scale metabolic model of Staphylococcus aureus (strain bovine RF122 / ET3-1): 84 reactions and 74 genes.
The model assigns no subsystems; reactions are grouped by the KEGG pathway of their KEGG reaction, so a group may be only a fragment of its pathway. Arrows are two-way because the pipeline did not curate directions.

- UDP + ADP <-> ATP + UMP(2-) in the intracellular. ATP:UMP phosphotransferase (EC 2.7.4.14, 2.7.4.22, 2.7.4.25, 2.7.4.4), encoded by SAB1120 or SAB1340c or MetaCyc_GJVS_1142_MONOMER or MetaCyc_GJVS_1362_MONOMER.
- uracil + 5-phosphoribosyl diphosphate <-> diphosphate(3-) + UMP(2-) in the intracellular. UMP:diphosphate phospho-alpha-D-ribosyltransferase (EC 2.4.2.9), encoded by SAB1062 or SAB1996c or MetaCyc_GJVS_1084_MONOMER or MetaCyc_GJVS_2061_MONOMER.
- orotate + 5-phosphoribosyl diphosphate <-> diphosphate(3-) + orotidine 5'-phosphate(3-) in the intracellular. Orotidine-5'-phosphate:diphosphate phospho-alpha-D-ribosyl-transferase (EC 2.4.2.10), encoded by SAB1069 or MetaCyc_GJVS_1091_MONOMER.
- H(+) + orotidine 5'-phosphate(3-) <-> CO(2) + UMP(2-) in the intracellular. orotidine-5'-phosphate carboxy-lyase (UMP-forming) (EC 4.1.1.23), encoded by SAB1068 or MetaCyc_GJVS_1090_MONOMER.
- 2 H(+) + H2O + N-carbamoyl-beta-alaninate <-> CO(2) + beta-alanine zwitterion + NH4(+) in the intracellular. N-Carbamoyl-beta-alanine amidohydrolase (EC 3.5.1.6), no gene assigned.
- 2 H(+) + CTP(3-) + ADP + phosphate <-> UTP (3-) + NH4(+) + ATP in the intracellular. UTP:ammonia ligase (ADP-forming) (EC 6.3.4.2), encoded by SAB2011c.
- H(+) + H2O + cytidine <-> NH4(+) + uridine in the intracellular. Cytidine aminohydrolase (EC 3.5.4.5), encoded by SAB1440c or MetaCyc_GJVS_1462_MONOMER.
- H(+) + H2O + dCMP(2-) <-> NH4(+) + dUMP in the intracellular. dCMP aminohydrolase (EC 3.5.4.12, 3.5.4.14), encoded by SAB1461c.
- dUDP + ADP <-> dUMP + ATP in the intracellular. ATP:dUMP phosphotransferase (EC 2.7.4.14, 2.7.4.22, 2.7.4.25, 2.7.4.4, 2.7.4.9, 2.7.4.-), encoded by SAB0431.
- H(+) + dUMP + ADP <-> ATP + 2'-deoxyuridine in the intracellular. ATP:deoxyuridine 5'-phosphotransferase (EC 2.7.1.21, 2.7.1.76), encoded by SAB2003c or MetaCyc_GJVS_2068_MONOMER.
- H(+) + H2O + 2'-deoxycytidine <-> NH4(+) + 2'-deoxyuridine in the intracellular. Deoxycytidine aminohydrolase (EC 3.5.4.14, 3.5.4.5), encoded by SAB1440c.
- 2'-deoxyuridine + phosphate <-> uracil + 2-deoxy-alpha-D-ribose 1-phosphate(2-) in the intracellular. deoxyuridine:orthophosphate 2-deoxy-D-ribosyltransferase (EC 2.4.2.1, 2.4.2.2, 2.4.2.23, 2.4.2.4), encoded by SAB0075 or SAB2022 or MetaCyc_GJVS_2085_MONOMER.
- thymidine + phosphate <-> thymine + 2-deoxy-alpha-D-ribose 1-phosphate(2-) in the intracellular. thymidine:phosphate deoxy-alpha-D-ribosyltransferase (EC 2.4.2.2, 2.4.2.4), encoded by MetaCyc_GJVS_2085_MONOMER.
- H(+) + thymine + NADPH <-> NADP(+) + 5,6-dihydrothymine in the intracellular. 5,6-Dihydrothymine:NADP+ oxidoreductase (EC 1.3.1.2), encoded by MetaCyc_GJVS_1273_MONOMER.
- H2O + 5,6-dihydrothymine <-> H(+) + 3-ureido-isobutyrate in the intracellular. 5,6-Dihydrothymine amidohydrolase (EC 3.5.2.2), encoded by MetaCyc_GJVS_1087_MONOMER.
- H(+) + thioredoxin disulfide + NADPH <-> thioredoxin + NADP(+) in the intracellular. NADPH:oxidized-thioredoxin oxidoreductase (EC 1.6.4.5, 1.8.1.9), encoded by SAB0717 or SAB2252c or MetaCyc_GJVS_736_MONOMER or MetaCyc_GJVS_1267_MONOMER or MetaCyc_GJVS_2326_MONOMER.
- H(+) + uracil + NADPH <-> NADP(+) + 5,6-dihydrouracil in the intracellular. 5,6-Dihydrouracil:NADP+ oxidoreductase (EC 1.3.1.1, 1.3.1.2), encoded by MetaCyc_GJVS_1273_MONOMER.
- H2O + 5,6-dihydrouracil <-> H(+) + N-carbamoyl-beta-alaninate in the intracellular. 5,6-Dihydrouracil amidohydrolase (EC 3.5.2.2), encoded by MetaCyc_GJVS_1087_MONOMER.
- thioredoxin + UDP <-> thioredoxin disulfide + H2O + dUDP in the intracellular. 2'-Deoxyuridine 5'-diphosphate:oxidized-thioredoxin 2'-oxidoreductase (EC 1.17.4.1), encoded by SAB0682 or SAB0683 or MetaCyc_GJVS_701_MONOMER or MetaCyc_GJVS_702_MONOMER.
- 2 H(+) + dUDP + UMP(2-) <-> uridine + dUTP(3-) in the intracellular. dUTP:uridine 5'-phosphotransferase (EC 2.7.1.48), encoded by SAB1482c.
- 2 H(+) + CMP + dUDP <-> cytidine + dUTP(3-) in the intracellular. dUTP:cytidine 5'-phosphotransferase (EC 2.7.1.48), encoded by SAB1482c.
- H(+) + CMP + ADP <-> ATP + cytidine in the intracellular. ATP:cytidine 5'-phosphotransferase (EC 2.7.1.-, 2.7.1.48, 2.7.1.76), encoded by SAB1482c.
- 2 H(+) + UDP + CMP <-> UTP (3-) + cytidine in the intracellular. UTP:cytidine 5'-phosphotransferase (EC 2.7.1.48), encoded by SAB1482c.
- H(+) + cytidine + GTP <-> H(+) + GDP(2-) + CMP in the intracellular. GTP:cytidine 5'-phosphotransferase (EC 2.7.1.-, 2.7.1.48), encoded by SAB1482c.
- H(+) + uridine + GTP <-> H(+) + GDP(2-) + UMP(2-) in the intracellular. GTP:uridine 5'-phosphotransferase (EC 2.7.1.48), encoded by SAB1482c or MetaCyc_GJVS_1504_MONOMER.
- H(+) + ADP + UMP(2-) <-> uridine + ATP in the intracellular. ATP:uridine 5'-phosphotransferase (EC 2.7.1.48), encoded by SAB1482c or MetaCyc_GJVS_1504_MONOMER.
- 2 H(+) + UDP + UMP(2-) <-> UTP (3-) + uridine in the intracellular. UTP:uridine 5'-phosphotransferase (EC 2.7.1.48), encoded by SAB1482c.
- 2 H(+) + UMP(2-) + IDP <-> uridine + ITP(3-) in the intracellular. ITP:uridine 5'-phosphotransferase (EC 2.7.1.48), encoded by SAB1482c.
- 2 H(+) + CMP + IDP <-> cytidine + ITP(3-) in the intracellular. ITP:cytidine 5'-phosphotransferase (EC 2.7.1.48), encoded by SAB1482c.
- H(+) + CMP + dADP <-> dATP + cytidine in the intracellular. dATP:cytidine 5'-phosphotransferase (EC 2.7.1.48), encoded by SAB1482c.
- 2 H(+) + CMP + dGDP <-> cytidine + dGTP(3-) in the intracellular. dGTP:cytidine 5'-phosphotransferase (EC 2.7.1.48), encoded by SAB1482c.
- 2 H(+) + dTDP + CMP <-> cytidine + dTTP(3-) in the intracellular. dTTP:cytidine 5'-phosphotransferase (EC 2.7.1.48), encoded by SAB1482c.
- 2 H(+) + CMP + dCDP <-> cytidine + dCTP(3-) in the intracellular. dCTP:cytidine 5'-phosphotransferase (EC 2.7.1.48), encoded by SAB1482c.
- H2O + CMP <-> cytidine + phosphate in the intracellular. Cytidine-5'-monophosphate phosphohydrolase (EC 3.1.3.1, 3.1.3.2, 3.1.3.5), encoded by SAB0023.
- cytidine + phosphate <-> alpha-D-ribose 1-phosphate(2-) + cytosine in the intracellular. Cytidine:orthophosphate alpha-D-ribosyltransferase (EC 2.4.2.2), encoded by SAB2020c.
- H2O + cytidine <-> beta-D-ribose + cytosine in the intracellular. Cytidine ribohydrolase (EC 3.2.2.1, 3.2.2.3, 3.2.2.8), encoded by SAB2020c.
- H(+) + H2O + cytosine <-> NH4(+) + uracil in the intracellular. Cytosine aminohydrolase (EC 3.5.4.1), no gene assigned.
- H(+) + H2O + dCTP(3-) <-> NH4(+) + dUTP(3-) in the intracellular. dCTP aminohydrolase (EC 3.5.4.13, 3.5.4.14), no gene assigned.
- thioredoxin disulfide + H2O + dUTP(3-) <-> UTP (3-) + thioredoxin in the intracellular. 2'-Deoxyuridine 5'-triphosphate:oxydized-thioredoxin 2'-oxidoreductase (EC 1.17.4.2), encoded by SAB2491c.
- thioredoxin + CTP(3-) <-> thioredoxin disulfide + H2O + dCTP(3-) in the intracellular. 2'-Deoxyuridine 5'-triphosphate:oxydized-thioredoxin 2'-oxidoreductase (EC 1.17.4.2), encoded by SAB2491c.
- 2 H(+) + dCDP + UMP(2-) <-> uridine + dCTP(3-) in the intracellular. dCTP:uridine 5'-phosphotransferase (EC 2.7.1.48), encoded by SAB1482c.
- H(+) + ATP + dCDP <-> dCTP(3-) + ADP in the intracellular. ATP:dCDP phosphotransferase (EC 2.7.4.6), encoded by SAB1331c or MetaCyc_GJVS_1353_MONOMER.
- diphosphate(3-) + DNA <-> dCTP(3-) + DNA in the intracellular. Deoxycytidine triphosphate:DNA deoxynucleotidyltransferase (DNA-directed) (EC 2.7.7.7), encoded by SAB0002 or SAB0427 or SAB0433 or SAB1126 or SAB1459c or SAB1549c or SAB1561c or SAB1826.
- diphosphate(3-) + DNA <-> dTTP(3-) + DNA in the intracellular. deoxythymidine triphosphate:DNA deoxynucleotidyltransferase (DNA-directed) (EC 2.7.7.7), encoded by SAB0002 or SAB0427 or SAB0433 or SAB1126 or SAB1459c or SAB1549c or SAB1561c or SAB1826.
- 2 H(+) + dTDP + UMP(2-) <-> uridine + dTTP(3-) in the intracellular. dTTP:uridine 5'-phosphotransferase (EC 2.7.1.48), encoded by SAB1482c.
- H(+) + dTDP + ATP <-> dTTP(3-) + ADP in the intracellular. ATP:dTDP phosphotransferase (EC 2.7.4.6), encoded by SAB1331c or MetaCyc_GJVS_1353_MONOMER.
- H(+) + dADP + UMP(2-) <-> dATP + uridine in the intracellular. dATP:uridine 5'-phosphotransferase (EC 2.7.1.48), encoded by SAB1482c.
- 2 H(+) + dGDP + UMP(2-) <-> uridine + dGTP(3-) in the intracellular. dGTP:uridine 5'-phosphotransferase (EC 2.7.1.48), encoded by SAB1482c.
- H2O + UMP(2-) <-> uridine + phosphate in the intracellular. Uridine 5'-monophosphate phosphohydrolase (EC 3.1.3.1, 3.1.3.2, 3.1.3.25, 3.1.3.31, 3.1.3.5, 3.1.4.16), encoded by SAB0023.
- uridine + phosphate <-> uracil + alpha-D-ribose 1-phosphate(2-) in the intracellular. Uridine:phosphate alpha-D-ribosyltransferase (EC 2.4.2.2, 2.4.2.3), encoded by MetaCyc_GJVS_2085_MONOMER.
- H2O + pseudouridine 5'-phosphate(2-) <-> uracil + D-ribose 5-phosphate in the intracellular. uracil hydro-lyase (adding D-ribose 5-phosphate;pseudouridine-5'-phosphate-forming) (EC 3.2.-.-, 4.2.1.70), encoded by SAB0249 or MetaCyc_GJVS_1155_MONOMER or MetaCyc_GJVS_1376_MONOMER or MetaCyc_GJVS_1635_MONOMER.
- thioredoxin + CDP <-> thioredoxin disulfide + H2O + dCDP in the intracellular. 2'-Deoxycytidine diphosphate:oxidized-thioredoxin 2'-oxidoreductase (EC 1.17.4.1), encoded by SAB0682 or SAB0683.
- dCDP + ADP <-> dCMP(2-) + ATP in the intracellular. ATP:dCMP phosphotransferase (EC 2.7.4.14, 2.7.4.25, 2.7.4.-), encoded by SAB1340c or MetaCyc_GJVS_1362_MONOMER.
- H(+) + dCMP(2-) + ADP <-> ATP + 2'-deoxycytidine in the intracellular. ATP:deoxycitidine 5'-phosphotransferase (EC 2.7.1.145, 2.7.1.21, 2.7.1.74, 2.7.1.76), encoded by SAB0507c.
- H2O + dCMP(2-) <-> 2'-deoxycytidine + phosphate in the intracellular. 2'-Deoxycytidine 5'-monophosphate phosphohydrolase (EC 3.1.3.-, 3.1.3.5), encoded by SAB0023.
- H2O + dCDP <-> H(+) + dCMP(2-) + phosphate in the intracellular. dCDP nucleotidohydrolase (EC 3.6.1.12, 3.6.1.15, 3.6.1.19, 3.6.1.6, 3.6.1.9), encoded by SAB1340c.
- diphosphate(3-) + A 3'-phosphopolynucleotide <-> UTP (3-) + A 3'-phosphopolynucleotide in the intracellular. UTP:RNA uridylyltransferase (EC 2.7.7.48, 2.7.7.52, 2.7.7.6), encoded by SAB0493 or SAB0494 or SAB1074 or SAB2012c or SAB2097c.
- UDP + A 3'-phosphopolynucleotide <-> A 3'-phosphopolynucleotide + phosphate in the intracellular. polyribonucleotide:phosphate uridylyltransferase (EC 2.7.7.8), encoded by SAB1136.
- A 3'-phosphopolynucleotide + CTP(3-) <-> diphosphate(3-) + A 3'-phosphopolynucleotide in the intracellular. CTP:RNA cytidylyltransferase (DNA-directed) (EC 2.7.7.48, 2.7.7.6), encoded by SAB0493 or SAB0494 or SAB1074 or SAB2012c or SAB2097c.
- CDP + A 3'-phosphopolynucleotide <-> A 3'-phosphopolynucleotide + phosphate in the intracellular. polyribonucleotide:phosphate cytidylyltransferase (EC 2.7.7.8), encoded by SAB1136.
- H(+) + diphosphate(3-) + UMP(2-) <-> UTP (3-) + H2O in the intracellular. Uridine triphosphate pyrophosphohydrolase (EC 3.1.3.31, 3.1.4.1, 3.6.1.19, 3.6.1.23, 3.6.1.8, 3.6.1.9), encoded by SAB1015.
- H(+) + UDP + ATP <-> UTP (3-) + ADP in the intracellular. ATP:UDP phosphotransferase (EC 2.7.4.6), encoded by SAB1331c or MetaCyc_GJVS_1353_MONOMER.
- 2 H(+) + CTP(3-) + ADP + L-glutamate + phosphate <-> UTP (3-) + H2O + ATP + L-glutamine zwitterion in the intracellular. UTP:L-glutamine amido-ligase (ADP-forming) (EC 6.3.4.2), encoded by SAB2011c or MetaCyc_GJVS_2076_MONOMER.
- H2O + 2 ATP + L-glutamine zwitterion + bicarbonate <-> 2 H(+) + carbamoyl phosphate(2-) + 2 ADP + L-glutamate + phosphate in the intracellular. hydrogen-carbonate:L-glutamine amido-ligase (ADP-forming, carbamate-phosphorylating) (EC 6.3.5.5), encoded by SAB1066 or SAB1067 or MetaCyc_GJVS_1088_MONOMER or MetaCyc_GJVS_1089_MONOMER.
- H(+) + N-carbamoyl-L-aspartate(2-) + phosphate <-> carbamoyl phosphate(2-) + L-aspartate(1-) in the intracellular. carbamoyl-phosphate:L-aspartate carbamoyltransferase (EC 2.1.3.2), encoded by SAB1064 or MetaCyc_GJVS_1086_MONOMER.
- H(+) + H(+) + UDP + phosphate <-> UTP (3-) + H2O in the intracellular. UTP phosphohydrolase (EC 3.1.3.31, 3.1.3.8, 3.6.1.15, 3.6.1.28, 3.6.1.3, 3.6.1.39, 3.6.1.5, 3.6.1.6, 3.6.1.9, 3.6.3.44, 3.6.4.1, 3.6.4.12, 3.6.4.13, 3.6.4.2, 3.6.4.8, 3.6.4.9), no gene assigned.
- H2O + dUTP(3-) <-> H(+) + diphosphate(3-) + dUMP in the intracellular. dUTP nucleotidohydrolase (EC 3.6.1.19, 3.6.1.23), encoded by SAB1015.
- (6R)-5,10-methylenetetrahydrofolate + dUMP <-> dTMP + dihydrofolate(2-) in the intracellular. 5,10-Methylenetetrahydrofolate:dUMP C-methyltransferase (EC 2.1.1.45), encoded by SAB1282c or MetaCyc_GJVS_1304_MONOMER.
- dTDP + ADP <-> dTMP + ATP in the intracellular. ATP:dTMP phosphotransferase (EC 2.7.4.12, 2.7.4.9), encoded by SAB0431 or MetaCyc_GJVS_437_MONOMER.
- H2O + dTMP <-> thymidine + phosphate in the intracellular. Thymidylate 5'-phosphohydrolase (EC 3.1.3.35, 3.1.3.5), encoded by SAB0023.
- H(+) + dTMP + ADP <-> ATP + thymidine in the intracellular. ATP:thymidine 5'-phosphotransferase (EC 2.7.1.21), encoded by SAB2003c or MetaCyc_GJVS_2068_MONOMER.
- H(+) + ATP + dUDP <-> dUTP(3-) + ADP in the intracellular. ATP:dUDP phosphotransferase (EC 2.7.4.6), encoded by SAB1331c.
- UDP + H2O <-> H(+) + UMP(2-) + phosphate in the intracellular. UDP phosphohydrolase (EC 3.1.3.31, 3.6.1.15, 3.6.1.22, 3.6.1.42, 3.6.1.5, 3.6.1.6, 3.6.1.9, 3.6.4.9), no gene assigned.
- orotate + succinate(2-) <-> (S)-dihydroorotate + fumarate(2-) in the intracellular. (S)-dihydroorotate:fumarate oxidoreductase (EC 1.3.98.1), encoded by SAB2464 or MetaCyc_GJVS_2537_MONOMER.
- H2O + (S)-dihydroorotate <-> H(+) + N-carbamoyl-L-aspartate(2-) in the intracellular. (S)-dihydroorotate amidohydrolase (EC 3.5.2.3), encoded by SAB1065 or MetaCyc_GJVS_1087_MONOMER.
- orotate + a quinol <-> a quinone + (S)-dihydroorotate in the intracellular. (S)-dihydroorotate:quinone oxidoreductase (EC 1.3.5.2), encoded by SAB2464.
- H(+) + NADH(2-) + orotate <-> (S)-dihydroorotate + NAD(+) in the intracellular. (S)-dihydroorotate:NAD+ oxidoreductase (EC 1.3.1.14, 1.3.3.2, 1.3.99.11), encoded by SAB2464 or MetaCyc_GJVS_2537_MONOMER.
- H2O + 2',3'-cyclic UMP <-> H(+) + 3'-UMP in the intracellular. 2',3'-Cyclic UMP 3'-nucleotidohydrolase (EC 3.1.4.16), encoded by SAB0086.
- H2O + 2',3'-cyclic CMP <-> H(+) + 3'-CMP in the intracellular. 2',3'-Cyclic CMP 3'-nucleotidohydrolase (EC 3.1.4.16), encoded by SAB0086.
- H(+) + pseudouridine 5'-phosphate(2-) + ADP <-> ATP + pseudouridine in the intracellular. ATP:pseudouridine 5'-phosphotransferase (EC 2.7.1.83), no gene assigned.
- H(+) + CDP + ATP <-> CTP(3-) + ADP in the intracellular. ATP:CDP phosphotransferase (EC 2.7.4.3, 2.7.4.6), encoded by SAB1331c or MetaCyc_GJVS_1353_MONOMER.
- H2O + CTP(3-) <-> H(+) + CDP + phosphate in the intracellular. CTP phosphohydrolase (EC 3.1.3.2, 3.1.3.8, 3.1.4.16, 3.1.4.37, 3.6.1.15, 3.6.1.28, 3.6.1.3, 3.6.1.5, 3.6.1.6, 3.6.1.9, 3.6.3.44, 3.6.4.1, 3.6.4.12, 3.6.4.13, 3.6.4.2, 3.6.4.8, 3.6.4.9), no gene assigned.
- CDP + ADP <-> ATP + CMP in the intracellular. ATP:CMP phosphotransferase (EC 2.7.4.14, 2.7.4.25, 2.7.4.3), encoded by SAB1340c or MetaCyc_GJVS_1362_MONOMER.
- H2O + CDP <-> H(+) + CMP + phosphate in the intracellular. CDP phosphohydrolase (EC 3.1.3.2, 3.1.3.31, 3.1.4.16, 3.1.4.37, 3.6.1.15, 3.6.1.5, 3.6.1.6, 3.6.1.9, 3.6.4.9), no gene assigned.

Genes: SAB0682, SAB0683, MetaCyc_GJVS_701_MONOMER, MetaCyc_GJVS_702_MONOMER, SAB1120, SAB1340c, MetaCyc_GJVS_1142_MONOMER, MetaCyc_GJVS_1362_MONOMER, SAB1066, SAB1067, MetaCyc_GJVS_1088_MONOMER, MetaCyc_GJVS_1089_MONOMER, SAB1064, MetaCyc_GJVS_1086_MONOMER, SAB1065, MetaCyc_GJVS_1087_MONOMER, SAB2464, MetaCyc_GJVS_2537_MONOMER, SAB1069, MetaCyc_GJVS_1091_MONOMER, SAB1136, SAB0493, SAB0494, SAB1074, SAB2012c, SAB2097c, SAB1331c, MetaCyc_GJVS_1353_MONOMER, SAB2011c, MetaCyc_GJVS_2076_MONOMER, SAB1062, SAB1996c, MetaCyc_GJVS_1084_MONOMER, MetaCyc_GJVS_2061_MONOMER, SAB1482c, MetaCyc_GJVS_1504_MONOMER, SAB0023, SAB1440c, MetaCyc_GJVS_1462_MONOMER, SAB2020c, SAB0717, SAB2252c, MetaCyc_GJVS_736_MONOMER, MetaCyc_GJVS_1267_MONOMER, MetaCyc_GJVS_2326_MONOMER, SAB2491c, SAB0002, SAB0427, SAB0433, SAB1126, SAB1459c, SAB1549c, SAB1561c, SAB1826, SAB0507c, SAB1461c, SAB0431, SAB2003c, MetaCyc_GJVS_2068_MONOMER, SAB0075, SAB2022, MetaCyc_GJVS_2085_MONOMER, SAB1282c, MetaCyc_GJVS_1304_MONOMER, MetaCyc_GJVS_437_MONOMER, SAB1068, MetaCyc_GJVS_1090_MONOMER, SAB0086, SAB1015, SAB0249, MetaCyc_GJVS_1155_MONOMER, MetaCyc_GJVS_1376_MONOMER, MetaCyc_GJVS_1635_MONOMER, MetaCyc_GJVS_1273_MONOMER

Subsystem: Pyrimidine metabolism